One subsystem of bin_141 (David-Lee86/min-com-choc), a genome-scale metabolic model of an organism or community that the file does not name: 9 reactions and 5 genes.

1. 3,4-Dihydroxy-2-butanone 4-phosphate synthase
   D-ribulose 5-phosphate → H+ + formate + 1-deoxy-L-glycero-tetrulose 4-phosphate  (cytosol)
   Genes: bin_141_contig3_250038_251381_-

2. 6,7-Dimethyl-8-(1-D-ribityl)lumazine:6,7-dimethyl-8-(1-D-ribityl)
   5-amino-6-(D-ribitylamino)uracil + 1-deoxy-L-glycero-tetrulose 4-phosphate → H+ + 6,7-dimethyl-8-(1-D-ribityl)lumazine + phosphate + 2 H2O  (cytosol)
   Genes: bin_141_contig3_249516_250001_-

3. 6,7-Dimethyl-8-(1-D-ribityl)lumazine:6,7-dimethyl-8-(1-D-ribityl)
   H+ + 2 6,7-dimethyl-8-(1-D-ribityl)lumazine → 5-amino-6-(D-ribitylamino)uracil + riboflavin  (cytosol)
   Genes: bin_141_contig3_251366_251788_-

4. ATP:riboflavin 5'-phosphotransferase
   ATP + riboflavin → FMN + ADP + H+  (cytosol)
   Genes: bin_141_contig5_248535_249482_+

5. ATP:FMN adenylyltransferase
   FMN + ATP + H+ ⇌ FAD + diphosphate  (cytosol)
   Genes: bin_141_contig5_248535_249482_+

6. GTP 7,8-8,9-dihydrolase (pyrophosphate-forming)
   4 H2O + GTP → 3 H+ + 2 phosphate + 2,5-diamino-6-(5-phospho-D-ribosylamino)pyrimidin-4(3H)-one + formate  (cytosol)
   Genes: bin_141_contig3_250038_251381_-

7. 2,5-Diamino-6-hydroxy-4-(5-phosphoribosylamino)-pyrimidine
   H+ + H2O + 2,5-diamino-6-(5-phospho-D-ribosylamino)pyrimidin-4(3H)-one → 5-amino-6-(5-phospho-D-ribosylamino)uracil + ammonium  (cytosol)
   Genes: bin_141_contig3_251949_252632_-

8. 5-amino-6-(5-phosphoribitylamino)uracil:NADP+ 1'-oxidoreductase
   5-amino-6-(5-phospho-D-ribosylamino)uracil + NADPH + H+ → 5-amino-6-(5-phospho-D-ribitylamino)uracil + NADP+  (cytosol)
   Genes: bin_141_contig3_251949_252632_-

9. pyrimidine phosphatase
   5-amino-6-(5-phospho-D-ribitylamino)uracil + H2O → 5-amino-6-(D-ribitylamino)uracil + phosphate  (cytosol)

Genes: bin_141_contig5_248535_249482_+, bin_141_contig3_251949_252632_-, bin_141_contig3_251366_251788_-, bin_141_contig3_250038_251381_-, bin_141_contig3_249516_250001_-

Subsystem: flavin biosynthesis I (bacteria and plants)